Path2Models BMID000000141436: Reactions with no subsystem (part 1 of 3)
Organism: Leuconostoc kimchii (strain IMSNU 11154 / KCTC 2386 / IH25)
476 reactions and 259 genes.

1. citrate oxaloacetate-lyase (forming acetate from the pro-S carboxymethyl group of citrate), EC 4.1.3.6
   citrate <-> acetate + oxaloacetate  (intracellular)
   Genes: LKI_04105 or LKI_04110 or LKI_04115 or MetaCyc_GJOL_829_MONOMER or MetaCyc_GJOL_830_MONOMER or MetaCyc_GJOL_831_MONOMER

2. O3-acetyl-L-serine:thiosulfate 2-amino-2-carboxyethyltransferase (reducing, L-cysteine-forming), EC 2.5.1.47, 2.5.1.49, 4.2.99.8
   H(+) + thioredoxin + trioxidosulfanidosulfate(1-) + O-acetyl-L-serine zwitterion <-> thioredoxin disulfide + acetate + L-cysteine zwitterion + HSO(3)(-)  (intracellular)
   Genes: LKI_03395 or LKI_07120

3. O-acetyl-L-homoserine:methanethiol 3-amino-3-carboxypropyltransferase, EC 2.5.1.49, 4.2.99.10
   H(+) + acetate + L-methionine zwitterion <-> methanethiol + O-acetyl-L-homoserine zwitterion  (intracellular)
   Genes: MetaCyc_GJOL_1490_MONOMER or MetaCyc_GJOL_1492_MONOMER

4. RXN-14007
   1-methylthio-xylulose 5-phosphate: C6H11O7PS + 2 H(+) <-> 1-deoxy-D-xylulose 5-phosphate(2-) + methanethiol  (intracellular)

5. R07464
   4-methyl-5-(2-phosphonatooxyethyl)thiazole(2-) <-> C15815 + 1-deoxy-D-xylulose 5-phosphate(2-) + L-tyrosine zwitterion  (intracellular)
   Genes: LKI_04020

6. R07465
   2-iminoacetate + C15815 + L-tyrosine zwitterion <-> 4-methyl-5-(2-phosphonatooxyethyl)thiazole(2-)  (intracellular)
   Genes: LKI_04020

7. R07462, EC 2.7.7.73
   C15814 <-> C15815  (intracellular)
   Genes: LKI_04015

8. MNXR24802_i, EC 2.8.1.10
   2-iminoacetate + 1-deoxy-D-xylulose 5-phosphate(2-) + a thiocarboxy-adenylated-[ThiS-Protein] <-> a ThiS sulfur-carrier protein + 2 H2O + (R,Z)- 2-(2-carboxy-4-methylthiazol-5(2H)-ylidene)ethyl phosphate  (intracellular)
   Genes: MetaCyc_GJOL_812_MONOMER

9. MNXR62641_i, EC 2.5.1.3
   2 H(+) + 2-Methyl-4-amino-5-hydroxymethylpyrimidine diphosphate + (R,Z)- 2-(2-carboxy-4-methylthiazol-5(2H)-ylidene)ethyl phosphate <-> diphosphate(3-) + CO(2) + thiamine(1+) monophosphate(2-)  (intracellular)
   Genes: MetaCyc_GJOL_809_MONOMER or MetaCyc_GJOL_1043_MONOMER

10. pyruvate:NAD+ 2-oxidoreductase (CoA-acetylating), EC 1.2.1.-, 1.2.1.51, 1.2.4.1, 1.8.1.4, 2.3.1.12
   CoA + pyruvate + NAD(+) <-> NADH(2-) + CO(2) + acetyl-CoA(4-)  (intracellular)
   Genes: LKI_02935 or LKI_02940 or LKI_02945 or LKI_02950 or MetaCyc_GJOL_591_MONOMER

11. Acetyl-CoA:carbon-dioxide ligase (ADP-forming), EC 6.4.1.2
   acetyl-CoA(4-) + Carboxybiotin-carboxyl-carrier protein <-> malonyl-CoA(5-) + Holo-[carboxylase]  (intracellular)
   Genes: LKI_00355 or LKI_00360 or LKI_05290 or LKI_05300 or LKI_05310 or LKI_05315

12. biotin-carboxyl-carrier-protein:carbon-dioxide ligase (ADP-forming), EC 6.3.4.14
   ATP + bicarbonate + Holo-[carboxylase] <-> Carboxybiotin-carboxyl-carrier protein + ADP + phosphate  (intracellular)
   Genes: LKI_00355 or LKI_05300 or LKI_00360 or LKI_05290 or LKI_05310 or LKI_05315

13. MNXR19386_i, EC 2.3.1.180
   CoA + CO(2) + an acetoacetyl-[acp] <-> acetyl-CoA(4-) + a malonyl-[acp]  (intracellular)
   Genes: MetaCyc_GJOL_988_MONOMER or MetaCyc_GJOL_1079_MONOMER

14. MNXR37884_i, EC 2.3.1.41
   CO(2) + a 3-oxo-myristoyl-[acp] + holo-[acyl-carrier protein] <-> a dodecanoyl-[acp] + a malonyl-[acp]  (intracellular)
   Genes: MetaCyc_GJOL_987_MONOMER or MetaCyc_GJOL_1074_MONOMER

15. MNXR36778_i, EC 2.3.1.179
   a 3-oxo-cis-vaccenoyl-[acp] + CO(2) + holo-[acyl-carrier protein] <-> a palmitoleoyl-[acp] + a malonyl-[acp]  (intracellular)

16. MNXR20971_i, EC 1.3.1.10
   H(+) + a trans-Δ3-cis-Δ9-hexadecenoyl-[acp] + NADPH <-> NADP(+) + a palmitoleoyl-[acp]  (intracellular)
   Genes: MetaCyc_GJOL_816_MONOMER

17. MNXR37888_i, EC 3.1.2.14
   H2O + a palmitoleoyl-[acp] <-> H(+) + holo-[acyl-carrier protein] + palmitoleate  (intracellular)
   Genes: MetaCyc_GJOL_1456_MONOMER

18. MNXR37881_i, EC 2.3.1.41
   CO(2) + a 3-oxo-octanoyl-[acp] + holo-[acyl-carrier protein] <-> a malonyl-[acp] + a hexanoyl-[acp]  (intracellular)
   Genes: MetaCyc_GJOL_987_MONOMER or MetaCyc_GJOL_1074_MONOMER

19. MNXR24531_i, EC 2.3.1.41
   CoA + CO(2) + a 3-oxo-behenoyl-[acp] <-> icosanoyl-CoA(4-) + a malonyl-[acp]  (intracellular)
   Genes: MetaCyc_GJOL_988_MONOMER or MetaCyc_GJOL_1079_MONOMER or MetaCyc_GJOL_987_MONOMER or MetaCyc_GJOL_1074_MONOMER

20. MNXR37882_i, EC 2.3.1.41
   CO(2) + a 3-oxo-decanoyl-[acp] + holo-[acyl-carrier protein] <-> an octanoyl-[acp] + a malonyl-[acp]  (intracellular)
   Genes: MetaCyc_GJOL_987_MONOMER or MetaCyc_GJOL_1074_MONOMER

21. MNXR63794_i, EC 2.3.1.41
   H(+) + an octanoyl-[acp] + malonyl-CoA <-> CoA + CO(2) + a 3-oxo-decanoyl-[acp]  (intracellular)
   Genes: MetaCyc_GJOL_987_MONOMER or MetaCyc_GJOL_1074_MONOMER

22. MNXR23871_i, EC 1.1.1.100
   H(+) + NADPH + a 3-oxo-decanoyl-[acp] <-> NADP(+) + an (R)-3-hydroxydecanoyl-[acp]  (intracellular)

23. MNXR20342_i, EC 4.2.1.59
   H2O + a trans-Δ2-decenoyl-[acp] <-> an (R)-3-hydroxydecanoyl-[acp]  (intracellular)

24. MNXR23894_i
   H(+) + a cis-vaccen-2-enoyl-[acp] + NADPH <-> a cis-vaccenoyl-[acp] + NADP(+)  (intracellular)

25. MNXR37890_i, EC 3.1.2.14
   H(+) + cis-vaccenate + holo-[acyl-carrier protein] <-> a cis-vaccenoyl-[acp] + H2O  (intracellular)
   Genes: MetaCyc_GJOL_1456_MONOMER

26. primary_alcohol:NADP+ oxidoreductase, EC 1.1.1.2, 1.1.1.71
   H(+) + aldehyde + NADPH <-> NADP(+) + a primary alcohol  (intracellular)
   Genes: MetaCyc_GJOL_231_MONOMER or MetaCyc_GJOL_889_MONOMER or MetaCyc_GJOL_1116_MONOMER

27. MNXR63926_i, EC 1.11.1.15
   thioredoxin + alkyl hydroperoxide <-> thioredoxin disulfide + H2O + a primary alcohol  (intracellular)
   Genes: MetaCyc_GJOL_912_MONOMER

28. MNXR37387_i, EC 1.1.2.8
   a primary alcohol + 2 an oxidized cytochrome c550 <-> aldehyde + 2 a reduced cytochrome c550  (intracellular)
   Genes: MetaCyc_GJOL_889_MONOMER

29. alcohol:azurin oxidoreductase, EC 1.1.9.1
   a primary alcohol + an oxidized azurin <-> aldehyde + a reduced azurin  (intracellular)
   Genes: MetaCyc_GJOL_889_MONOMER

30. MNXR37386_i, EC 1.1.2.7
   2 an oxidized cytochrome cL + a primary alcohol <-> 2 a reduced cytochrome cL + aldehyde  (intracellular)
   Genes: MetaCyc_GJOL_889_MONOMER

31. Glycerophosphodiester glycerophosphohydrolase, EC 3.1.4.46
   H2O + glycerol 1-phosphodiester <-> H(+) + sn-glycerol 3-phosphate(2-) + a primary alcohol  (intracellular)
   Genes: MetaCyc_GJOL_588_MONOMER or MetaCyc_GJOL_614_MONOMER or MetaCyc_GJOL_1950_MONOMER

32. MNXR57437_i, EC 1.11.2.3
   A + alkyl hydroperoxide <-> 2 a primary alcohol  (intracellular)
   Genes: MetaCyc_GJOL_734_MONOMER

33. phosphate-monoester phosphohydrolase, EC 3.1.3.1, 3.1.3.2
   a primary alcohol + phosphate <-> phosphate monoester (0) + H2O  (intracellular)
   Genes: MetaCyc_GJOL_1146_MONOMER or MetaCyc_GJOL_1210_MONOMER

34. MNXR63900_i, EC 1.1.5.3
   L-glutamine residue + sn-glycerol 3-phosphate(2-) <-> an ubiquinol + glycerone phosphate  (intracellular)

35. MNXR63948_i, EC 1.3.5.2, 1.3.99.11
   (S)-dihydroorotate + L-glutamine residue <-> an ubiquinol + orotate  (intracellular)
   Genes: MetaCyc_GJOL_249_MONOMER

36. MNXR62271_i, EC 1.1.5.5
   ethanol + L-glutamine residue <-> an ubiquinol + acetaldehyde  (intracellular)
   Genes: MetaCyc_GJOL_889_MONOMER

37. MNXR61961_i, EC 1.1.5.2
   beta-D-glucose + L-glutamine residue <-> an ubiquinol + D-glucono-1,5-lactone  (intracellular)
   Genes: MetaCyc_GJOL_169_MONOMER

38. MNXR62394_i, EC 1.2.5.1
   H2O + pyruvate + L-glutamine residue <-> CO(2) + an ubiquinol + acetate  (intracellular)
   Genes: MetaCyc_GJOL_130_MONOMER

39. MNXR63912_i, EC 1.6.5.3, 1.6.5.9
   H(+) + NADH(2-) + L-glutamine residue <-> an ubiquinol + NAD(+)  (intracellular)
   Genes: MetaCyc_GJOL_1090_MONOMER or MetaCyc_GJOL_1393_MONOMER

40. MNXR62045_i, EC 1.6.5.3
   5 H(+) + NADH(2-) + L-glutamine residue <-> 4 H(+) + an ubiquinol + NAD(+)  (intracellular)
   Genes: MetaCyc_GJOL_1090_MONOMER or MetaCyc_GJOL_1393_MONOMER

41. MNXR63906_i, EC 1.10.3.-
   4 H(+) + 2 H2O + 2 L-glutamine residue <-> 4 H(+) + 2 an ubiquinol + dioxygen  (intracellular)
   Genes: MetaCyc_GJOL_535_MONOMER or MetaCyc_GJOL_536_MONOMER

42. MNXR62587_i, EC 1.10.3.10, 1.10.3.11
   5 H(+) + 2 H2O + 2 L-glutamine residue <-> 5 H(+) + 2 an ubiquinol + dioxygen  (intracellular)
   Genes: MetaCyc_GJOL_535_MONOMER or MetaCyc_GJOL_536_MONOMER

43. MNXR22215_i
   2 Fe(2+) + 2 dioxygen <-> 2 Fe(3+) + 2 superoxide  (intracellular)

44. MNXR62621_i
   H(+) + Fe(2+) + hydrogen peroxide <-> Fe(3+) + H2O + hydroxyl  (intracellular)

45. MNXR62372_i
   H(+) + 8-oxo-dGTP <-> dGTP(3-) + hydroxyl  (intracellular)

46. MNXR62371_i
   H(+) + 8-oxo-GTP <-> GTP + hydroxyl  (intracellular)

47. MNXR24366_i
   H2O + dGTP(3-) + an oxidized flavodoxin <-> a reduced flavodoxin + GTP  (intracellular)

48. MNXR24365_i
   H2O + dATP + an oxidized flavodoxin <-> ATP + a reduced flavodoxin  (intracellular)

49. MNXR24363_i
   H2O + dCTP(3-) + an oxidized flavodoxin <-> a reduced flavodoxin + CTP(3-)  (intracellular)

50. MNXR24364_i
   H2O + an oxidized flavodoxin + dUTP(3-) <-> UTP (3-) + a reduced flavodoxin  (intracellular)

51. MNXR14429_i, EC 3.1.3.2, 3.6.1.29, 3.6.1.5
   H(+) + 2 H(+) + UMP(2-) + 2 phosphate <-> UTP (3-) + 2 H2O  (intracellular)

52. MNXR63932_i, EC 2.7.7.41
   H(+) + a 1,2-diacylglycerol-3-phosphate + CTP(3-) <-> diphosphate(3-) + a CDP-2,3,4-saturated-diacylglycerol  (intracellular)
   Genes: MetaCyc_GJOL_300_MONOMER

53. diphosphate phosphohydrolase, EC 3.6.1.1
   H(+) + 2 phosphate <-> diphosphate(3-) + H2O  (intracellular)
   Genes: MetaCyc_GJOL_1893_MONOMER

54. MNXR61616_i, EC 2.7.7.61
   2 H(+) + a citrate lyase apo-[acyl-carrier protein] + 2'-(5''-triphosphoribosyl)-3'-dephospho-CoA <-> diphosphate(3-) + a citrate lyase holo-[acyl-carrier protein]  (intracellular)

55. MNXR62640_i, EC 2.5.1.3
   2 H(+) + 2-Methyl-4-amino-5-hydroxymethylpyrimidine diphosphate + 2-(2-carboxy-4-methylthiazol-5-yl)ethyl phosphate <-> diphosphate(3-) + CO(2) + thiamine(1+) monophosphate(2-)  (intracellular)
   Genes: MetaCyc_GJOL_809_MONOMER or MetaCyc_GJOL_1043_MONOMER

56. 2-Oxoglutarate dehydrogenase complex, EC 1.2.1.52, 1.2.4.2, 1.8.1.4, 2.3.1.61
   CoA + 2-oxoglutarate + NAD(+) <-> NADH(2-) + CO(2) + succinyl-CoA(5-)  (intracellular)
   Genes: LKI_02935

57. 2-oxoglutarate:[dihydrolipoyllysine-residue succinyltransferase]-lipoyllysine 2-oxidoreductase (decarboxylating, acceptor-succinylating), EC 1.2.4.2
   2 H(+) + 2-oxoglutarate + Enzyme N6-(lipoyl)lysine <-> CO(2) + [Dihydrolipoyllysine-residue succinyltransferase] S-succinyldihydrolipoyllysine  (intracellular)
   Genes: LKI_02935

58. RXN-13158.c, EC 1.1.1.85
   NAD(+) + (2R,3S)-3-isopropylmalate(2-) <-> NADH(2-) + CO(2) + 4-methyl-2-oxopentanoate  (intracellular)
   Genes: LKI_07050 or MetaCyc_GJOL_1475_MONOMER

59. MNXR63796_i, EC 2.3.1.41
   H(+) + a dodecanoyl-[acp] + malonyl-CoA <-> CoA + CO(2) + a 3-oxo-myristoyl-[acp]  (intracellular)
   Genes: MetaCyc_GJOL_987_MONOMER or MetaCyc_GJOL_1074_MONOMER

60. MNXR23878_i, EC 1.1.1.100
   H(+) + NADPH + a 3-oxo-myristoyl-[acp] <-> NADP(+) + an (3R)-3-hydroxymyristoyl-[acp]  (intracellular)

61. MNXR23879_i, EC 4.2.1.59
   H2O + a trans tetradec-2-enoyl-[acp] <-> an (3R)-3-hydroxymyristoyl-[acp]  (intracellular)
   Genes: MetaCyc_GJOL_1072_MONOMER or MetaCyc_GJOL_1081_MONOMER

62. MNXR5632_i, EC 1.1.1.-, 1.1.1.42
   H(+) + oxalatosuccinate(3-) + NADPH <-> D-threo-isocitrate(3-) + NADP(+)  (intracellular)

63. MNXR3069_i, EC 1.1.1.42
   D-threo-isocitrate(3-) + NADP(+) <-> CO(2) + 2-oxoglutarate + NADPH  (intracellular)

64. R09094
   H(+) + formate <-> CO(2) + H2  (intracellular)

65. MNXR37790_i
   a 3-oxo-petroslinoyl-[acp] + CO(2) + holo-[acyl-carrier protein] <-> a Δ4-hexadecenoyl-[acp] + a malonyl-[acp]  (intracellular)

66. MNXR37883_i, EC 2.3.1.41
   CO(2) + a 3-oxo-dodecanoyl-[acp] + holo-[acyl-carrier protein] <-> a decanoyl-[acp] + a malonyl-[acp]  (intracellular)
   Genes: MetaCyc_GJOL_987_MONOMER or MetaCyc_GJOL_1074_MONOMER

67. MNXR63795_i, EC 2.3.1.41
   H(+) + a decanoyl-[acp] + malonyl-CoA <-> CoA + CO(2) + a 3-oxo-dodecanoyl-[acp]  (intracellular)
   Genes: MetaCyc_GJOL_987_MONOMER or MetaCyc_GJOL_1074_MONOMER

68. MNXR23874_i, EC 1.1.1.100
   H(+) + NADPH + a 3-oxo-dodecanoyl-[acp] <-> a (R)-3-hydroxydodecanoyl-[acp] + NADP(+)  (intracellular)

69. MNXR23875_i, EC 4.2.1.59
   H2O + a trans dodec-2-enoyl-[acp] <-> a (R)-3-hydroxydodecanoyl-[acp]  (intracellular)

70. MNXR63181_i, EC 1.1.1.272
   H(+) + 2-oxobutanoate + NADPH <-> 2-hydroxybutyrate + NADP(+)  (intracellular)
   Genes: MetaCyc_GJOL_728_MONOMER or MetaCyc_GJOL_940_MONOMER

71. MNXR61445_i, EC 1.1.1.272
   H(+) + a 2-oxocarboxylate + NADPH <-> NADP(+) + a D-2-hydroxyacid  (intracellular)
   Genes: MetaCyc_GJOL_728_MONOMER or MetaCyc_GJOL_940_MONOMER

72. MNXR3146_i, EC 1.1.1.86
   H(+) + (S)-2-hydroxy-2-ethyl-3-oxobutanoate + NADPH <-> (2R,3R)-2,3-dihydroxy-3-methylpentanoate + NADP(+)  (intracellular)

73. RXN3O-5293
   a stearoyl-[acp] + NADP(+) <-> a trans-octadec-2-enoyl-[acp] + NADPH + H(+)  (intracellular)
   Genes: MetaCyc_GJOL_816_MONOMER

74. MNXR23934_i, EC 1.3.1.9
   H(+) + NADH(2-) + a trans-octadec-2-enoyl-[acp] <-> a stearoyl-[acp] + NAD(+)  (intracellular)

75. MNXR63775_i, EC 3.1.2.14
   H2O + a stearoyl-[acp] <-> H(+) + stearate + holo-[acyl-carrier protein]  (intracellular)
   Genes: MetaCyc_GJOL_1456_MONOMER

76. MNXR64018_i, EC 2.3.1.41
   a cis-delta19-C38:1-[acp] + a malonyl-[acp] <-> a cis-delta21-3-oxo-C40:1-[acp] + CO(2) + holo-[acyl-carrier protein]  (intracellular)
   Genes: MetaCyc_GJOL_987_MONOMER or MetaCyc_GJOL_1074_MONOMER

77. MNXR64043_i, EC 1.1.1.100
   H(+) + a cis-delta21-3-oxo-C40:1-[acp] + NADPH <-> a cis-delta21-3-hydroxyC40:1-[acp] + NADP(+)  (intracellular)

78. MNXR24132_i, EC 1.3.1.10
   H(+) + a trans-Δ3-cis-Δ5-dodecenoyl-[acp] + NADPH <-> a cis-Δ5-dodecenoyl-[acp] + NADP(+)  (intracellular)
   Genes: MetaCyc_GJOL_816_MONOMER

79. MNXR37315_i, EC 2.3.1.41
   a 3-oxo-cis-Δ7-tetradecenoyl-[acp] + CO(2) + holo-[acyl-carrier protein] <-> a cis-Δ5-dodecenoyl-[acp] + a malonyl-[acp]  (intracellular)
   Genes: MetaCyc_GJOL_987_MONOMER or MetaCyc_GJOL_1074_MONOMER

80. RXN3O-1803
   a palmitoyl-[acp] + a malonyl-[acp] <-> a 3-oxo-stearoyl-[acp] + CO(2) + holo-[acyl-carrier protein]  (intracellular)
   Genes: MetaCyc_GJOL_987_MONOMER or MetaCyc_GJOL_1074_MONOMER

81. MNXR63788_i, EC 2.3.1.41
   H(+) + a palmitoyl-[acp] + malonyl-CoA <-> a 3-oxo-stearoyl-[acp] + CoA + CO(2)  (intracellular)
   Genes: MetaCyc_GJOL_987_MONOMER or MetaCyc_GJOL_1074_MONOMER

82. MNXR23932_i, EC 1.1.1.100
   H(+) + a 3-oxo-stearoyl-[acp] + NADPH <-> a (R)-3-hydroxystearoyl-[acp] + NADP(+)  (intracellular)
   Genes: MetaCyc_GJOL_1078_MONOMER or MetaCyc_GJOL_2090_MONOMER

83. MNXR23933_i, EC 4.2.1.59
   a trans-octadec-2-enoyl-[acp] + H2O <-> a (R)-3-hydroxystearoyl-[acp]  (intracellular)

84. MNXR20331_i, EC 1.3.1.10
   H(+) + a trans-2-enoyl-[acyl-carrier protein] + NADPH <-> NADP(+) + a 2,3,4-saturated fatty acyl-[acp]  (intracellular)
   Genes: MetaCyc_GJOL_816_MONOMER

85. MNXR20330_i, EC 1.3.1.9
   H(+) + NADH(2-) + a trans-2-enoyl-[acyl-carrier protein] <-> a 2,3,4-saturated fatty acyl-[acp] + NAD(+)  (intracellular)

86. MNXR36837_i, EC 2.3.1.41
   CO(2) + a 3-oxoacyl-[acp] + holo-[acyl-carrier protein] <-> a 2,3,4-saturated fatty acyl-[acp] + a malonyl-[acp]  (intracellular)
   Genes: MetaCyc_GJOL_988_MONOMER or MetaCyc_GJOL_1079_MONOMER or MetaCyc_GJOL_987_MONOMER or MetaCyc_GJOL_1074_MONOMER

87. MNXR37880_i, EC 2.3.1.41
   CO(2) + a 3-oxo-hexanoyl-[acp] + holo-[acyl-carrier protein] <-> a butyryl-[acp] + a malonyl-[acp]  (intracellular)
   Genes: MetaCyc_GJOL_987_MONOMER or MetaCyc_GJOL_1074_MONOMER

88. MNXR63792_i, EC 2.3.1.41
   H(+) + a butyryl-[acp] + malonyl-CoA <-> CoA + CO(2) + a 3-oxo-hexanoyl-[acp]  (intracellular)
   Genes: MetaCyc_GJOL_987_MONOMER or MetaCyc_GJOL_1074_MONOMER

89. MNXR23864_i, EC 1.1.1.100
   H(+) + NADPH + a 3-oxo-hexanoyl-[acp] <-> an (R)-3-hydroxyhexanoyl-[acp] + NADP(+)  (intracellular)
   Genes: MetaCyc_GJOL_1078_MONOMER or MetaCyc_GJOL_2090_MONOMER

90. MNXR23865_i, EC 4.2.1.59
   H2O + a trans hex-2-enoyl-[acp] <-> an (R)-3-hydroxyhexanoyl-[acp]  (intracellular)

91. Acyl-[acyl-carrier protein]:NADP+ oxidoreductase, EC 1.3.1.10, 1.3.1.39
   H(+) + a trans-2-enoyl-[acyl-carrier protein] + NADPH <-> NADP(+) + acyl-[acyl-carrier protein]  (intracellular)
   Genes: MetaCyc_GJOL_816_MONOMER

92. MNXR61508_i, EC 2.3.1.41
   CO(2) + a 3-oxoacyl-[acp] + holo-[acyl-carrier protein] <-> a malonyl-[acp] + acyl-[acyl-carrier protein]  (intracellular)
   Genes: MetaCyc_GJOL_987_MONOMER or MetaCyc_GJOL_1074_MONOMER

93. MNXR62388_i, EC 2.3.1.180
   a 3-oxo-glutaryl-[acp] methyl ester + CoA + CO(2) <-> a malonyl-[acp] + malonyl-CoA methyl ester  (intracellular)

94. MNXR37316_i, EC 2.3.1.41
   a 3-oxo-cis-Δ9-hexadecenoyl-[acp] + CO(2) + holo-[acyl-carrier protein] <-> a cis-Δ7-tetradecenoyl-[acp] + a malonyl-[acp]  (intracellular)
   Genes: MetaCyc_GJOL_987_MONOMER or MetaCyc_GJOL_1074_MONOMER

95. MNXR20967_i, EC 1.3.1.10
   H(+) + a trans-Δ3-cis-Δ7-tetradecenoyl-[acp] + NADPH <-> a cis-Δ7-tetradecenoyl-[acp] + NADP(+)  (intracellular)
   Genes: MetaCyc_GJOL_816_MONOMER

96. MNXR21512_i, EC 1.3.1.10
   H(+) + an enoylpimelyl-[acp] methyl ester + NADPH <-> a pimelyl-[acp] methyl ester + NADP(+)  (intracellular)
   Genes: MetaCyc_GJOL_816_MONOMER

97. MNXR21508_i, EC 1.3.1.10
   H(+) + an enoylglutaryl-[acp] methyl ester + NADPH <-> a glutaryl-[acp] methyl ester + NADP(+)  (intracellular)
   Genes: MetaCyc_GJOL_816_MONOMER

98. MNXR37413_i, EC 2.3.1.41
   a 3-oxo-pimelyl-[acp] methyl ester + CO(2) + holo-[acyl-carrier protein] <-> a glutaryl-[acp] methyl ester + a malonyl-[acp]  (intracellular)
   Genes: MetaCyc_GJOL_987_MONOMER or MetaCyc_GJOL_1074_MONOMER

99. MNXR64033_i, EC 2.3.1.41
   a cis-delta7-C26:1-[acp] + a malonyl-[acp] <-> a cis-delta9-3-oxo-C28:1-[acp] + CO(2) + holo-[acyl-carrier protein]  (intracellular)
   Genes: MetaCyc_GJOL_987_MONOMER or MetaCyc_GJOL_1074_MONOMER

100. MNXR64035_i, EC 1.1.1.100
   H(+) + a cis-delta9-3-oxo-C28:1-[acp] + NADPH <-> a cis-delta9-3-hydroxyC28:1-[acp] + NADP(+)  (intracellular)

101. reduced-riboflavin:NADP+ oxidoreductase, EC 1.5.1.30, 1.5.1.41
   2 H(+) + riboflavin + NADPH <-> H(+) + reduced riboflavin + NADP(+)  (intracellular)
   Genes: MetaCyc_GJOL_1521_MONOMER

102. MNXR62989_i, EC 1.1.1.100
   H(+) + NADPH + 3-oxo-docosapentaenoyl-CoA <-> NADP(+) + 3-hydroxy-docosapentaenoyl-CoA  (intracellular)
   Genes: MetaCyc_GJOL_1078_MONOMER or MetaCyc_GJOL_2090_MONOMER

103. MNXR23861_i, EC 1.1.1.100
   H(+) + NADPH + an acetoacetyl-[acp] <-> NADP(+) + a (R)-3-hydroxybutanoyl-[acp]  (intracellular)
   Genes: MetaCyc_GJOL_1078_MONOMER or MetaCyc_GJOL_2090_MONOMER

104. MNXR20006_i, EC 4.2.1.59
   H2O + a crotonyl-[acp] <-> a (R)-3-hydroxybutanoyl-[acp]  (intracellular)

105. MNXR62733_i, EC 1.1.1.100
   H(+) + NADPH + 3-oxo-eicosatrienoyl-CoA <-> NADP(+) + 3-hydroxy-eicosatrienoyl-CoA  (intracellular)
   Genes: MetaCyc_GJOL_1078_MONOMER or MetaCyc_GJOL_2090_MONOMER

106. MNXR64086_i, EC 1.1.1.100
   H(+) + a cis-delta17-3-oxo-C36:1-[acp] + NADPH <-> a cis-delta17-3-hydroxyC36:1-[acp] + NADP(+)  (intracellular)
   Genes: MetaCyc_GJOL_1078_MONOMER or MetaCyc_GJOL_2090_MONOMER

107. MNXR20969_i, EC 1.1.1.100
   H(+) + a 3-oxo-cis-Δ9-hexadecenoyl-[acp] + NADPH <-> a 3R-hydroxy cis Δ9-hexadecenoyl-[acp] + NADP(+)  (intracellular)
   Genes: MetaCyc_GJOL_1078_MONOMER or MetaCyc_GJOL_2090_MONOMER

108. MNXR20970_i, EC 4.2.1.59
   a 3R-hydroxy cis Δ9-hexadecenoyl-[acp] <-> a trans-Δ3-cis-Δ9-hexadecenoyl-[acp] + H2O  (intracellular)

109. MNXR62742_i, EC 1.1.1.100
   H(+) + NADPH + a 3-oxo-docosapentaenoyl [acp] <-> NADP(+) + 3R-hydroxy-docosapentaenoyl [acp]  (intracellular)
   Genes: MetaCyc_GJOL_1078_MONOMER or MetaCyc_GJOL_2090_MONOMER

110. MNXR64056_i, EC 1.1.1.100
   H(+) + a cis,cis-delta7,25-3-oxo-C44:2-[acp] + NADPH <-> a cis,cis-delta7,25-3-hydroxyC44:2-[acp] + NADP(+)  (intracellular)
   Genes: MetaCyc_GJOL_1078_MONOMER or MetaCyc_GJOL_2090_MONOMER

111. MNXR64080_i, EC 1.1.1.100
   H(+) + a cis-delta5-3-oxo-C24:1-[acp] + NADPH <-> a cis-delta5-3-hydroxyC24:1-[acp] + NADP(+)  (intracellular)
   Genes: MetaCyc_GJOL_1078_MONOMER or MetaCyc_GJOL_2090_MONOMER

112. MNXR64017_i, EC 1.1.1.100
   H(+) + a cis,cis-delta15,33-3-oxo-C52:2-[acp] + NADPH <-> a cis,cis-delta15,33-3-hydroxy C52:2-[acp] + NADP(+)  (intracellular)
   Genes: MetaCyc_GJOL_1078_MONOMER or MetaCyc_GJOL_2090_MONOMER

113. MNXR64024_i, EC 1.1.1.100
   H(+) + a cis,cis-delta5,23-3-oxo-C42:2-[acp] + NADPH <-> a cis,cis-delta5,23-3-hydroxyC42:2-[acp] + NADP(+)  (intracellular)
   Genes: MetaCyc_GJOL_1078_MONOMER or MetaCyc_GJOL_2090_MONOMER

114. MNXR24442_i, EC 1.1.1.100
   NADPH + a 3-oxo-behenoyl-[acp] <-> NADP(+) + a (R)-3-hydroxybehenoyl-[acp]  (intracellular)
   Genes: MetaCyc_GJOL_1078_MONOMER or MetaCyc_GJOL_2090_MONOMER

115. MNXR19616_i, EC 1.1.1.100
   H(+) + NADPH + a 3-oxoacyl-[acp] <-> NADP(+) + a (3R)-3-hydroxyacyl-[acyl-carrier protein]  (intracellular)
   Genes: MetaCyc_GJOL_1078_MONOMER or MetaCyc_GJOL_2090_MONOMER

116. MNXR19611_i, EC 4.2.1.59
   H2O + a trans-2-enoyl-[acyl-carrier protein] <-> a (3R)-3-hydroxyacyl-[acyl-carrier protein]  (intracellular)

117. MNXR21510_i, EC 1.1.1.100
   H(+) + a 3-oxo-pimelyl-[acp] methyl ester + NADPH <-> a 3R-hydroxypimelyl-[acp] methyl ester + NADP(+)  (intracellular)

118. MNXR64040_i, EC 1.1.1.100
   H(+) + a cis,cis-delta7,19-3-oxo-C38:2-[acp] + NADPH <-> a cis,cis-delta7,19-3-hydroxyC38:2-[acp] + NADP(+)  (intracellular)
   Genes: MetaCyc_GJOL_1078_MONOMER or MetaCyc_GJOL_2090_MONOMER

119. MNXR64074_i, EC 1.1.1.100
   H(+) + a cis,cis-delta21,39-3-oxo-C58:2-[acp] + NADPH <-> a cis,cis-delta21,39-3-hydroxyC58:2-[acp] + NADP(+)  (intracellular)
   Genes: MetaCyc_GJOL_1078_MONOMER or MetaCyc_GJOL_2090_MONOMER

120. MNXR64085_i, EC 1.1.1.100
   H(+) + a cis,cis-delta11,29-3-oxo-C48:2-[acp] + NADPH <-> a cis,cis-delta11,29-3-hydroxy C48:2-[acp] + NADP(+)  (intracellular)
   Genes: MetaCyc_GJOL_1078_MONOMER or MetaCyc_GJOL_2090_MONOMER

121. MNXR64091_i, EC 1.1.1.100
   H(+) + a cis,cis-delta19,31-3-oxo-C50:2-[acp] + NADPH <-> a cis,cis-delta19,31-3-hydroxyC50:2-[acp] + NADP(+)  (intracellular)
   Genes: MetaCyc_GJOL_1078_MONOMER or MetaCyc_GJOL_2090_MONOMER

122. Secondary alcohol:NADP+ oxidoreductase, EC 1.1.1.184
   H(+) + NADPH + ketone <-> a secondary alcohol + NADP(+)  (intracellular)
   Genes: MetaCyc_GJOL_743_MONOMER

123. Secondary_alcohol:NAD+ oxidoreductase, EC 1.1.1.1, 1.1.1.-
   H(+) + NADH(2-) + ketone <-> a secondary alcohol + NAD(+)  (intracellular)
   Genes: MetaCyc_GJOL_231_MONOMER or MetaCyc_GJOL_889_MONOMER or MetaCyc_GJOL_1116_MONOMER

124. L-Histidinol:NAD+ oxidoreductase, EC 1.1.1.23
   3 H(+) + 2 NADH(2-) + L-histidine zwitterion <-> L-histidinol(1+) + H2O + 2 NAD(+)  (intracellular)
   Genes: MetaCyc_GJOL_1706_MONOMER

125. acetyl-CoA:acetoin O-acetyltransferase, EC 2.3.1.190
   H(+) + NADH(2-) + acetyl-CoA(4-) + acetaldehyde <-> CoA + acetoin + NAD(+)  (intracellular)
   Genes: MetaCyc_GJOL_822_MONOMER

126. MNXR22914_i, EC 1.1.1.1
   H(+) + NADH(2-) + 3-methylthiopropanal <-> 3-methylthiopropanol + NAD(+)  (intracellular)
   Genes: MetaCyc_GJOL_889_MONOMER

127. MNXR21100_i, EC 1.1.1.1
   H(+) + NADH(2-) + 3-methoxy-4-hydroxyphenylglycolaldehyde <-> 3-methoxy-4-hydroxyphenylglycol + NAD(+)  (intracellular)
   Genes: MetaCyc_GJOL_889_MONOMER

128. RXN66-478
   phytol + NAD(+) <-> phytenal: C20H38O + NADH(2-) + H(+)  (intracellular)
   Genes: MetaCyc_GJOL_889_MONOMER

129. MNXR22348_i
   NADH(2-) + H2O <-> (6S)-6beta-hydroxy-1,4,5,6-tetrahydronicotinamide adenine dinucleotide  (intracellular)

130. MNXR22349_i
   NADH(2-) + H2O <-> (6R)-6beta-hydroxy-1,4,5,6-tetrahydronicotinamide adenine dinucleotide  (intracellular)

131. 3-Methylbutanol:NAD(P) oxidoreductase, EC 1.1.1.1, 1.1.1.265
   H(+) + NADH(2-) + 3-methylbutanal <-> isoamylol + NAD(+)  (intracellular)
   Genes: MetaCyc_GJOL_889_MONOMER

132. MNXR22689_i, EC 1.1.1.1
   H(+) + NADH(2-) + 3-indoleglycolaldehyde <-> NAD(+) + indole-3-glycol  (intracellular)
   Genes: MetaCyc_GJOL_889_MONOMER

133. MNXR22890_i, EC 1.1.1.1
   H(+) + NADH(2-) + isobutyraldehyde <-> isobutanol + NAD(+)  (intracellular)
   Genes: MetaCyc_GJOL_889_MONOMER

134. MNXR22908_i, EC 1.1.1.1
   H(+) + NADH(2-) + 2-methylbutanal <-> 2-methylbutan-1-ol + NAD(+)  (intracellular)
   Genes: MetaCyc_GJOL_889_MONOMER

135. MNXR6913_i, EC 1.1.1.56
   H(+) + NADH(2-) + D-ribulose <-> D-ribitol + NAD(+)  (intracellular)
   Genes: MetaCyc_GJOL_169_MONOMER

136. MNXR21032_i, EC 1.1.1.1
   H(+) + NADH(2-) + (5-hydroxyindol-3-yl)acetaldehyde <-> NAD(+) + 5-hydroxytryptophol  (intracellular)
   Genes: MetaCyc_GJOL_889_MONOMER

137. Dihydrolipoamide:NAD+ oxidoreductase, EC 1.8.1.4
   H(+) + NADH(2-) + lipoamide <-> (R)-dihydrolipoamide + NAD(+)  (intracellular)
   Genes: MetaCyc_GJOL_591_MONOMER

138. MNXR22918_i, EC 1.8.1.4
   H(+) + NADH(2-) + an [apo BCAA dehydrogenase E2 protein] N6-lipoyl-L-lysine <-> an [apo BCAA dehydrogenase E2 protein] N6-dihydrolipoyl-L-lysine + NAD(+)  (intracellular)
   Genes: MetaCyc_GJOL_591_MONOMER

139. R04049, EC 1.1.1.125
   H(+) + NADH(2-) + 3-dehydro-2-deoxy-D-gluconate <-> 2-deoxy-D-gluconate + NAD(+)  (intracellular)
   Genes: MetaCyc_GJOL_134_MONOMER

140. MNXR24110_i, EC 1.8.1.4
   H(+) + NADH(2-) + a [pyruvate dehydrogenase E2 protein] N6-lipoyl-L-lysine <-> a [pyruvate dehydrogenase E2 protein] N6-dihydrolipoyl-L-lysine + NAD(+)  (intracellular)
   Genes: MetaCyc_GJOL_591_MONOMER

141. MNXR24111_i, EC 2.3.1.12
   CoA + a [pyruvate dehydrogenase E2 protein] N6-S-acetyldihydrolipoyl-L-lysine <-> a [pyruvate dehydrogenase E2 protein] N6-dihydrolipoyl-L-lysine + acetyl-CoA(4-)  (intracellular)

142. MNXR1597_i, EC 2.3.1.57, 2.6.1.29
   H(+) + CoA + N(1)-acetylsperminium(3+) <-> acetyl-CoA(4-) + spermine(4+)  (intracellular)
   Genes: MetaCyc_GJOL_1653_MONOMER

143. MNXR20296_i, EC 2.3.1.57
   H(+) + CoA + Aliphatic-N-Acetyl-Diamines <-> an aliphatic α,ω-diamine + acetyl-CoA(4-)  (intracellular)
   Genes: MetaCyc_GJOL_1653_MONOMER

144. MNXR4886_i, EC 2.3.1.57
   H(+) + CoA + N(1)-acetylspermidine <-> spermidine(3+) + acetyl-CoA(4-)  (intracellular)

145. MNXR19372_i, EC 2.3.1.128
   CoA + a ribosomal protein-N-acetyl-L-alanine <-> acetyl-CoA(4-) + a ribosomal protein-L-alanine  (intracellular)
   Genes: MetaCyc_GJOL_1513_MONOMER

146. MNXR61984_i, EC 2.3.3.10
   H2O + acetyl-CoA(4-) + acetoacetyl-CoA <-> H(+) + CoA + (3S)-3-hydroxy-3-methylglutaryl-CoA(5-)  (intracellular)
   Genes: MetaCyc_GJOL_226_MONOMER

147. Acyl-CoA:beta-D-galactoside 6-acetyltransferase, EC 2.3.1.18
   CoA + 6-O-acetyl-beta-D-galactoside <-> acetyl-CoA(4-) + a beta-D-galactoside  (intracellular)
   Genes: MetaCyc_GJOL_125_MONOMER

148. MNXR61701_i, EC 3.2.1.23
   H2O + a beta-D-galactoside <-> beta-D-galactose + a non galactosylated galactose acceptor  (intracellular)
   Genes: MetaCyc_GJOL_146_MONOMER

149. MNXR61892_i, EC 3.2.1.108, 3.2.1.23
   H2O + alpha-lactose <-> beta-D-glucose + beta-D-galactose  (intracellular)
   Genes: MetaCyc_GJOL_146_MONOMER

150. MNXR61839_i, EC 3.2.1.86
   H2O + 6-phosphonato-beta-D-glucosyl-(1->4)-D-glucose(2-) <-> beta-D-glucose + beta-D-glucose 6-phosphate(2-)  (intracellular)
   Genes: MetaCyc_GJOL_754_MONOMER or MetaCyc_GJOL_1698_MONOMER

151. MNXR19762_i, EC 3.2.1.33
   beta-D-glucose + a debranched limit dextrin <-> a limit dextrin with short branches + H2O  (intracellular)

152. MNXR63669_i, EC 2.4.1.25
   limit dextrin <-> a limit dextrin with short branches  (intracellular)

153. MNXR39730_i, EC 2.4.1.25
   beta-D-glucose + alpha-maltotetraose <-> alpha-maltotriose + beta-maltose  (intracellular)

154. MNXR39720_i, EC 3.2.1.20
   H2O + alpha-maltotriose <-> beta-maltose + alpha-D-glucose  (intracellular)
   Genes: MetaCyc_GJOL_271_MONOMER or MetaCyc_GJOL_1500_MONOMER or MetaCyc_GJOL_2075_MONOMER

155. MNXR63885_i, EC 2.4.1.1
   phosphate + alpha-D-glucose <-> alpha-D-glucose 1-phosphate(2-) + alpha-D-glucose  (intracellular)
   Genes: MetaCyc_GJOL_1740_MONOMER

156. MNXR62020_i, EC 3.2.1.20
   H2O + alpha-D-glucose <-> alpha-D-glucose + alpha-D-glucose  (intracellular)
   Genes: MetaCyc_GJOL_271_MONOMER or MetaCyc_GJOL_1500_MONOMER or MetaCyc_GJOL_2075_MONOMER

157. MNXR14493_i, EC 3.2.1.107, 3.2.1.20, 3.2.1.22, 3.2.1.48, 3.2.1.84
   H2O + alpha-maltose <-> 2 alpha-D-glucose  (intracellular)
   Genes: MetaCyc_GJOL_271_MONOMER or MetaCyc_GJOL_1500_MONOMER or MetaCyc_GJOL_2075_MONOMER

158. D-Glucose-1-phosphate phosphohydrolase, EC 3.1.3.10
   H2O + alpha-D-glucose 1-phosphate(2-) <-> D-glucopyranose + phosphate  (intracellular)

159. 1,4-alpha-D-Glucan:orthophosphate alpha-D-glucosyltransferase, EC 2.4.1.1
   linear maltodextrin + phosphate <-> linear maltodextrin + alpha-D-glucose 1-phosphate(2-)  (intracellular)
   Genes: MetaCyc_GJOL_1740_MONOMER

160. MNXR37145_i, EC 2.4.1.1
   alpha-maltotetraose + alpha-D-glucose 1-phosphate(2-) <-> glycogen + phosphate  (intracellular)
   Genes: MetaCyc_GJOL_1740_MONOMER

161. MNXR61973_i, EC 2.4.1.1
   limit dextrin + alpha-D-glucose 1-phosphate(2-) <-> glycogen + phosphate  (intracellular)
   Genes: MetaCyc_GJOL_1740_MONOMER

162. MNXR39737_i, EC 2.4.1.1
   alpha-maltotriose + alpha-D-glucose 1-phosphate(2-) <-> alpha-maltotetraose + phosphate  (intracellular)
   Genes: MetaCyc_GJOL_1740_MONOMER

163. MNXR63884_i, EC 3.2.1.33
   H2O + limit dextrin <-> alpha-maltotetraose + a debranched limit dextrin  (intracellular)

164. MNXR37839_i, EC 2.4.1.1
   alpha-D-glucose 1-phosphate(2-) <-> a debranched limit dextrin + phosphate  (intracellular)
   Genes: MetaCyc_GJOL_1740_MONOMER

165. MNXR37560_i, EC 2.4.1.1
   a linear malto-oligosaccharide + phosphate <-> a linear malto-oligosaccharide + alpha-D-glucose 1-phosphate(2-)  (intracellular)
   Genes: MetaCyc_GJOL_1740_MONOMER

166. MNXR37629_i, EC 2.4.1.1
   a long-linear glucan + phosphate <-> a long-linear glucan + alpha-D-glucose 1-phosphate(2-)  (intracellular)
   Genes: MetaCyc_GJOL_1740_MONOMER

167. MNXR37313_i
   beta-D-glucose 1-phosphate(2-) <-> alpha-D-glucose 1-phosphate(2-)  (intracellular)